Glutamate metabolism in an organism or community that the file does not name
Subsystem of Automatically generated model for Zebrafish-Muscle-het - Zebrafish-Muscle-het (SimonLammmm/ad-pd-retinoid), a genome-scale metabolic model of an organism or community that the file does not name. It holds 8 reactions.
The model file names no subsystems; reactions are grouped by the subsystem or pathway that their identifiers have in BiGG, VMH, KEGG or MetaCyc, so a group may be only a fragment of its pathway.

reaction | equation | compartment | EC | gene rule | PMID
GLUNm: L-Glutamine amidohydrolase [mitochondria] | H2O + L-Glutamine -> Ammonia + L-Glutamate | mitochondrial matrix | 3.5.1.2 | - | -
GLUDym: L-Glutamate:NADP+ oxidoreductase (deaminating) [mitochondria] | H2O + NADP+ + L-Glutamate -> NADPH + Ammonia + 2-Oxoglutarate + H+ | mitochondrial matrix | 1.4.1.3 | - | -
ABTArm: 4-aminobutanoate:2-oxoglutarate aminotransferase [mitochondria] | 2-Oxoglutarate + 4-Aminobutanoate <-> L-Glutamate + Succinic semialdehyde | mitochondrial matrix | 2.6.1.19 | - | -
SSALxm: Succinate-semialdehyde:NAD+ oxidoreductase [mitochondria] | H2O + NAD+ + Succinic semialdehyde -> NADH + Succinate + H+ | mitochondrial matrix | 1.2.1.24 | - | -
P5CDm: (S)-1-pyrroline-5-carboxylate:NAD+ oxidoreductase [mitochondria] | 2 H2O + NAD+ + 1-Pyrroline-5-carboxylate -> NADH + L-Glutamate + H+ | mitochondrial matrix | 1.5.1.12 | - | -
GLNS: L-Glutamate:ammonia ligase (ADP-forming) [cytosol] | ATP + Ammonia + L-Glutamate -> ADP + Phosphate + L-Glutamine | cytoplasm | 6.3.1.2 | - | -
GLUN: L-Glutamine amidohydrolase [cytosol] | H2O + L-Glutamine -> Ammonia + L-Glutamate | cytoplasm | 6.3.5.5, 6.3.5.4 | - | -
GLUDC: L-glutamate 1-carboxy-lyase (4-aminobutanoate-forming) [plasma membrane] | L-Glutamate + H+ -> CO2 + 4-Aminobutanoate | cytoplasm | 4.1.1.15 | - | -